Oxidative Phosphorylation in Prevotella corporis
Subsystem of Prevotella corporis MJR7716 (ModelSEED/AGORA2_models), a genome-scale metabolic model of Prevotella corporis. It holds 6 reactions and 2 genes.
The model file names no subsystems; reactions are grouped by the subsystem or pathway that their identifiers have in BiGG, VMH, KEGG or MetaCyc, so a group may be only a fragment of its pathway.

reaction | equation | compartment | EC | gene rule | PMID
CYTBD2pp: cytochrome oxidase bd (menaquinol-8: 2 protons), periplasmatic | 2 H+ [cytoplasm] + Menaquinol 8 [cytoplasm] + 0.5 O2 [cytoplasm] => H2O [cytoplasm] + 2 H+ [periplasm] + Menaquinone 8 [cytoplasm] | several | - | - | -
CYTBDpp: cytochrome oxidase bd (ubiquinol-8: 2 protons), periplasmatic | 2 H+ [cytoplasm] + 0.5 O2 [cytoplasm] + Ubiquinol-8 [cytoplasm] => H2O [cytoplasm] + 2 H+ [periplasm] + Ubiquinone-8 [cytoplasm] | several | - | - | -
HYD1pp: hydrogenase (ubiquinone-8: 2 protons), periplasmatic | Hydrogen [cytoplasm] + 2 H+ [cytoplasm] + Ubiquinone-8 [cytoplasm] => 2 H+ [periplasm] + Ubiquinol-8 [cytoplasm] | several | - | - | -
SUCD4: succinate dehyrdogenase | FADH2 + Ubiquinone-8 <=> FAD + Ubiquinol-8 | cytoplasm | 1.3.99.1 | Prevotella_corporis_MJR7716__.RAST.CDS.697 and Prevotella_corporis_MJR7716__.RAST.CDS.698 | -
FRD7: fumarate reductase | Fumarate + Ubiquinol-8 => Ubiquinone-8 + Succinate | cytoplasm | 1.3.99.1 | - | -
SUCDi: succinate dehydrogenase (irreversible) | Ubiquinone-8 + Succinate => Fumarate + Ubiquinol-8 | cytoplasm | 1.3.5.2 | Prevotella_corporis_MJR7716__.RAST.CDS.698 or (Prevotella_corporis_MJR7716__.RAST.CDS.698 and Prevotella_corporis_MJR7716__.RAST.CDS.697) | -

Genes: Prevotella_corporis_MJR7716__.RAST.CDS.697, Prevotella_corporis_MJR7716__.RAST.CDS.698